One subsystem of E_coli_iJO1366_cytosolic_SCC (ankueken/SCC), a genome-scale metabolic model of Escherichia coli str. K-12 substr. MG1655: 16 reactions and 14 genes.

1. glycerate kinase, EC 2.7.1.31
   ATP + (R)-Glycerate -> D-Glycerate 2-phosphate + ADP + H+  (cytosol)
   Genes: garK

2. phosphoglycerate dehydrogenase, EC 1.1.1.95
   3-Phospho-D-glycerate + NAD+ -> 3-Phosphohydroxypyruvate + H+ + NADH  (cytosol)
   Genes: serA

3. phosphoserine transaminase, EC 2.6.1.52
   3-Phosphohydroxypyruvate + L-Glutamate -> 2-Oxoglutarate + O-Phospho-L-serine  (cytosol)
   Genes: serC

4. phosphoserine phosphatase (L-serine), EC 3.1.3.3
   H2O + O-Phospho-L-serine -> Phosphate + L-Serine  (cytosol)
   Genes: serB

5. glycine hydroxymethyltransferase, reversible, EC 2.1.2.1
   L-Serine + 5,6,7,8-Tetrahydrofolate -> Glycine + H2O + 5,10-Methylenetetrahydrofolate  (cytosol)
   Genes: glyA

6. glycine hydroxymethyltransferase, reversible, EC 2.1.2.1
   Glycine + H2O + 5,10-Methylenetetrahydrofolate -> L-Serine + 5,6,7,8-Tetrahydrofolate  (cytosol)
   Genes: glyA

7. L-serine dehydrogenase, EC 1.1.1.276
   NADP+ + L-Serine -> 2-Aminomalonate semialdehyde + H+ + NADPH  (cytosol)
   Genes: ydfG

8. D-serine dehydrogenase
   2-Aminomalonate semialdehyde + H+ + NADPH -> NADP+ + D-Serine  (cytosol)
   Genes: ydfG

9. D-serine dehydrogenase
   NADP+ + D-Serine -> 2-Aminomalonate semialdehyde + H+ + NADPH  (cytosol)
   Genes: ydfG

10. L-serine dehydrogenase, EC 1.1.1.276
   2-Aminomalonate semialdehyde + H+ + NADPH -> NADP+ + L-Serine  (cytosol)
   Genes: ydfG

11. L-serine deaminase, EC 4.3.1.17
   L-Serine -> Ammonium + Pyruvate  (cytosol)
   Genes: tdcG or sdaA or sdaB or tnaA

12. D-serine deaminase, EC 4.3.1.18
   D-Serine -> Ammonium + Pyruvate  (cytosol)
   Genes: dsdA

13. glycine C-acetyltransferase, EC 2.3.1.29
   Acetyl-CoA + Glycine -> L-2-Amino-3-oxobutanoate + CoA  (cytosol)
   Genes: kbl

14. glycine C-acetyltransferase, EC 2.3.1.29
   L-2-Amino-3-oxobutanoate + CoA -> Acetyl-CoA + Glycine  (cytosol)
   Genes: kbl

15. phospho-L-serine phosphatase (periplasmic), EC 3.1.3.3
   H2O + O-Phospho-L-serine -> Phosphate + L-Serine  (periplasm)
   Genes: aphA

16. L-threonine dehydrogenase, EC 1.1.1.103
   NAD+ + L-Threonine -> L-2-Amino-3-oxobutanoate + H+ + NADH  (cytosol)
   Genes: tdh

Genes: ydfG, glyA, kbl, garK, serA, serC, serB, aphA, dsdA, tdcG, sdaA, sdaB, tnaA, tdh

Subsystem: Glycine and Serine Metabolism